melibiose degradation in an organism or community that the file does not name
Subsystem of GCA_000011065.1 (dienerlab/2026_strain_course), a genome-scale metabolic model of an organism or community that the file does not name. It holds 31 reactions and 17 genes.

1. Galactosylglycerol galactohydrolase, EC 3.2.1.22
   H2O + Galactosylglycerol → Glycerol + Galactose  (cytosol)
   Genes: AE015928_1_136 or AE015928_1_1919 or AE015928_1_2677 or AE015928_1_2718 or AE015928_1_2914 or AE015928_1_3136 or AE015928_1_3204 or AE015928_1_3236 or AE015928_1_3239 or AE015928_1_3378 or AE015928_1_3753 or AE015928_1_3758 or AE015928_1_3796 or AE015928_1_4266 or AE015928_1_4363 or AE015928_1_4697 or AE015928_1_701

2. 3-O-alpha-D-Galactosyl-1D-myo-inositol galactohydrolase, EC 3.2.1.22
   H2O + Galactinol → Galactose + L-Inositol  (cytosol)
   Genes: AE015928_1_136 or AE015928_1_1919 or AE015928_1_2677 or AE015928_1_2718 or AE015928_1_2914 or AE015928_1_3136 or AE015928_1_3204 or AE015928_1_3236 or AE015928_1_3239 or AE015928_1_3378 or AE015928_1_3753 or AE015928_1_3758 or AE015928_1_3796 or AE015928_1_4266 or AE015928_1_4363 or AE015928_1_4697 or AE015928_1_701

3. Epimelibiose galactohydrolase, EC 3.2.1.22
   H2O + Epimelibiose → Galactose + D-Mannose  (cytosol)
   Genes: AE015928_1_136 or AE015928_1_1919 or AE015928_1_2677 or AE015928_1_2718 or AE015928_1_2914 or AE015928_1_3136 or AE015928_1_3204 or AE015928_1_3236 or AE015928_1_3239 or AE015928_1_3378 or AE015928_1_3753 or AE015928_1_3758 or AE015928_1_3796 or AE015928_1_4266 or AE015928_1_4363 or AE015928_1_4697 or AE015928_1_701

4. Melibiitol galactohydrolase, EC 3.2.1.22
   H2O + Melibiitol → Galactose + Sorbitol  (cytosol)
   Genes: AE015928_1_136 or AE015928_1_1919 or AE015928_1_2677 or AE015928_1_2718 or AE015928_1_2914 or AE015928_1_3136 or AE015928_1_3204 or AE015928_1_3236 or AE015928_1_3239 or AE015928_1_3378 or AE015928_1_3753 or AE015928_1_3758 or AE015928_1_3796 or AE015928_1_4266 or AE015928_1_4363 or AE015928_1_4697 or AE015928_1_701

5. D-Galactosyl-D-galactosyl-D-glucosyl-N-acylsphingosine, EC 3.2.1.22
   H2O + D-Galactosyl-D-galactosyl-D-glucosyl-N-acylsphingosine → Galactose + LacCer  (cytosol)
   Genes: AE015928_1_136 or AE015928_1_1919 or AE015928_1_2677 or AE015928_1_2718 or AE015928_1_2914 or AE015928_1_3136 or AE015928_1_3204 or AE015928_1_3236 or AE015928_1_3239 or AE015928_1_3378 or AE015928_1_3753 or AE015928_1_3758 or AE015928_1_3796 or AE015928_1_4266 or AE015928_1_4363 or AE015928_1_4697 or AE015928_1_701

6. a-galactosidase (stachyose), EC 3.2.1.22
   H2O + Stachyose → Galactose + Melitose  (cytosol)
   Genes: AE015928_1_136 or AE015928_1_1919 or AE015928_1_2677 or AE015928_1_2718 or AE015928_1_2914 or AE015928_1_3136 or AE015928_1_3204 or AE015928_1_3236 or AE015928_1_3239 or AE015928_1_3378 or AE015928_1_3753 or AE015928_1_3758 or AE015928_1_3796 or AE015928_1_4266 or AE015928_1_4363 or AE015928_1_4697 or AE015928_1_701

7. Raffinose galactohydrolase, EC 3.2.1.22
   H2O + Melitose → Sucrose + Galactose  (cytosol)
   Genes: AE015928_1_136 or AE015928_1_1919 or AE015928_1_2677 or AE015928_1_2718 or AE015928_1_2914 or AE015928_1_3136 or AE015928_1_3204 or AE015928_1_3236 or AE015928_1_3239 or AE015928_1_3378 or AE015928_1_3753 or AE015928_1_3758 or AE015928_1_3796 or AE015928_1_4266 or AE015928_1_4363 or AE015928_1_4697 or AE015928_1_701

8. Raffinose galactohydrolase, EC 3.2.1.22
   H2O + Melitose → Sucrose + beta D-Galactose  (cytosol)
   Genes: AE015928_1_136 or AE015928_1_1919 or AE015928_1_2677 or AE015928_1_2718 or AE015928_1_2914 or AE015928_1_3136 or AE015928_1_3204 or AE015928_1_3236 or AE015928_1_3239 or AE015928_1_3378 or AE015928_1_3753 or AE015928_1_3758 or AE015928_1_3796 or AE015928_1_4266 or AE015928_1_4363 or AE015928_1_4697 or AE015928_1_701

9. Raffinose galactohydrolase, EC 3.2.1.22
   H2O + Melitose → Sucrose + alpha-D-Galactose  (cytosol)
   Genes: AE015928_1_136 or AE015928_1_1919 or AE015928_1_2677 or AE015928_1_2718 or AE015928_1_2914 or AE015928_1_3136 or AE015928_1_3204 or AE015928_1_3236 or AE015928_1_3239 or AE015928_1_3378 or AE015928_1_3753 or AE015928_1_3758 or AE015928_1_3796 or AE015928_1_4266 or AE015928_1_4363 or AE015928_1_4697 or AE015928_1_701

10. alpha-galactosidase, putative / melibiase, putative / alpha-D-galactoside galactohydrolase, putative, EC 3.2.1.22
   H2O + Digalactosylceramide ⇌ Cerebroside + Galactose  (cytosol)
   Genes: AE015928_1_136 or AE015928_1_1919 or AE015928_1_2677 or AE015928_1_2718 or AE015928_1_2914 or AE015928_1_3136 or AE015928_1_3204 or AE015928_1_3236 or AE015928_1_3239 or AE015928_1_3378 or AE015928_1_3753 or AE015928_1_3758 or AE015928_1_3796 or AE015928_1_4266 or AE015928_1_4363 or AE015928_1_4697 or AE015928_1_701

11. alpha-galactosidase, putative / melibiase, putative / alpha-D-galactoside galactohydrolase, putative, EC 3.2.1.22
   H2O + DGDG ⇌ Galactose + MGDG  (cytosol)
   Genes: AE015928_1_136 or AE015928_1_1919 or AE015928_1_2677 or AE015928_1_2718 or AE015928_1_2914 or AE015928_1_3136 or AE015928_1_3204 or AE015928_1_3236 or AE015928_1_3239 or AE015928_1_3378 or AE015928_1_3753 or AE015928_1_3758 or AE015928_1_3796 or AE015928_1_4266 or AE015928_1_4363 or AE015928_1_4697 or AE015928_1_701

12. rxn03838, EC 3.2.1.22
   H2O + Manninotriose → Galactose + Melibiose  (cytosol)
   Genes: AE015928_1_136 or AE015928_1_1919 or AE015928_1_2677 or AE015928_1_2718 or AE015928_1_2914 or AE015928_1_3136 or AE015928_1_3204 or AE015928_1_3236 or AE015928_1_3239 or AE015928_1_3378 or AE015928_1_3753 or AE015928_1_3758 or AE015928_1_3796 or AE015928_1_4266 or AE015928_1_4363 or AE015928_1_4697 or AE015928_1_701

13. melibiose galactohydrolase, EC 3.2.1.22
   H2O + Melibiose → D-Glucose + Galactose  (cytosol)
   Genes: AE015928_1_136 or AE015928_1_1919 or AE015928_1_2677 or AE015928_1_2718 or AE015928_1_2914 or AE015928_1_3136 or AE015928_1_3204 or AE015928_1_3236 or AE015928_1_3239 or AE015928_1_3378 or AE015928_1_3753 or AE015928_1_3758 or AE015928_1_3796 or AE015928_1_4266 or AE015928_1_4363 or AE015928_1_4697 or AE015928_1_701

14. alpha-D-galactosidase, EC 3.2.1.22
   H2O + Melibiose → beta-D-Glucose + alpha-D-Galactose  (cytosol)
   Genes: AE015928_1_136 or AE015928_1_1919 or AE015928_1_2677 or AE015928_1_2718 or AE015928_1_2914 or AE015928_1_3136 or AE015928_1_3204 or AE015928_1_3236 or AE015928_1_3239 or AE015928_1_3378 or AE015928_1_3753 or AE015928_1_3758 or AE015928_1_3796 or AE015928_1_4266 or AE015928_1_4363 or AE015928_1_4697 or AE015928_1_701

15. melibiose galactohydrolase, EC 3.2.1.22
   H2O + Melibiose → ALPHA-D-GLUCOSE + alpha-D-Galactose  (cytosol)
   Genes: AE015928_1_136 or AE015928_1_1919 or AE015928_1_2677 or AE015928_1_2718 or AE015928_1_2914 or AE015928_1_3136 or AE015928_1_3204 or AE015928_1_3236 or AE015928_1_3239 or AE015928_1_3378 or AE015928_1_3753 or AE015928_1_3758 or AE015928_1_3796 or AE015928_1_4266 or AE015928_1_4363 or AE015928_1_4697 or AE015928_1_701

16. Digalactosylceramide galactohydrolase, EC 3.2.1.22
   H2O + Digalactosylceramide → Galactose + Cerebroside  (cytosol)
   Genes: AE015928_1_136 or AE015928_1_1919 or AE015928_1_2677 or AE015928_1_2718 or AE015928_1_2914 or AE015928_1_3136 or AE015928_1_3204 or AE015928_1_3236 or AE015928_1_3239 or AE015928_1_3378 or AE015928_1_3753 or AE015928_1_3758 or AE015928_1_3796 or AE015928_1_4266 or AE015928_1_4363 or AE015928_1_4697 or AE015928_1_701

17. Digalactosyl-diacylglycerol galactohydrolase, EC 3.2.1.22
   H2O + DGDG → Galactose + MGDG  (cytosol)
   Genes: AE015928_1_136 or AE015928_1_1919 or AE015928_1_2677 or AE015928_1_2718 or AE015928_1_2914 or AE015928_1_3136 or AE015928_1_3204 or AE015928_1_3236 or AE015928_1_3239 or AE015928_1_3378 or AE015928_1_3753 or AE015928_1_3758 or AE015928_1_3796 or AE015928_1_4266 or AE015928_1_4363 or AE015928_1_4697 or AE015928_1_701

18. Galactosylglycerol galactohydrolase, EC 3.2.1.22
   H2O + Galactosylglycerol → Glycerol + beta D-Galactose  (cytosol)
   Genes: AE015928_1_136 or AE015928_1_1919 or AE015928_1_2677 or AE015928_1_2718 or AE015928_1_2914 or AE015928_1_3136 or AE015928_1_3204 or AE015928_1_3236 or AE015928_1_3239 or AE015928_1_3378 or AE015928_1_3753 or AE015928_1_3758 or AE015928_1_3796 or AE015928_1_4266 or AE015928_1_4363 or AE015928_1_4697 or AE015928_1_701

19. Galactosylglycerol galactohydrolase, EC 3.2.1.22
   H2O + Galactosylglycerol → Glycerol + alpha-D-Galactose  (cytosol)
   Genes: AE015928_1_136 or AE015928_1_1919 or AE015928_1_2677 or AE015928_1_2718 or AE015928_1_2914 or AE015928_1_3136 or AE015928_1_3204 or AE015928_1_3236 or AE015928_1_3239 or AE015928_1_3378 or AE015928_1_3753 or AE015928_1_3758 or AE015928_1_3796 or AE015928_1_4266 or AE015928_1_4363 or AE015928_1_4697 or AE015928_1_701

20. 1-alpha-D-Galactosyl-myo-inositol galactohydrolase, EC 3.2.1.22
   H2O + Galactinol → L-Inositol + beta D-Galactose  (cytosol)
   Genes: AE015928_1_136 or AE015928_1_1919 or AE015928_1_2677 or AE015928_1_2718 or AE015928_1_2914 or AE015928_1_3136 or AE015928_1_3204 or AE015928_1_3236 or AE015928_1_3239 or AE015928_1_3378 or AE015928_1_3753 or AE015928_1_3758 or AE015928_1_3796 or AE015928_1_4266 or AE015928_1_4363 or AE015928_1_4697 or AE015928_1_701

21. 1-alpha-D-Galactosyl-myo-inositol galactohydrolase, EC 3.2.1.22
   H2O + Galactinol → L-Inositol + alpha-D-Galactose  (cytosol)
   Genes: AE015928_1_136 or AE015928_1_1919 or AE015928_1_2677 or AE015928_1_2718 or AE015928_1_2914 or AE015928_1_3136 or AE015928_1_3204 or AE015928_1_3236 or AE015928_1_3239 or AE015928_1_3378 or AE015928_1_3753 or AE015928_1_3758 or AE015928_1_3796 or AE015928_1_4266 or AE015928_1_4363 or AE015928_1_4697 or AE015928_1_701

22. Epimelibiose galactohydrolase, EC 3.2.1.22
   H2O + Epimelibiose → alpha-D-Galactose + ALPHA-D-MANNOSE  (cytosol)
   Genes: AE015928_1_136 or AE015928_1_1919 or AE015928_1_2677 or AE015928_1_2718 or AE015928_1_2914 or AE015928_1_3136 or AE015928_1_3204 or AE015928_1_3236 or AE015928_1_3239 or AE015928_1_3378 or AE015928_1_3753 or AE015928_1_3758 or AE015928_1_3796 or AE015928_1_4266 or AE015928_1_4363 or AE015928_1_4697 or AE015928_1_701

23. Melibiitol galactohydrolase, EC 3.2.1.22
   H2O + Melibiitol → Sorbitol + beta D-Galactose  (cytosol)
   Genes: AE015928_1_136 or AE015928_1_1919 or AE015928_1_2677 or AE015928_1_2718 or AE015928_1_2914 or AE015928_1_3136 or AE015928_1_3204 or AE015928_1_3236 or AE015928_1_3239 or AE015928_1_3378 or AE015928_1_3753 or AE015928_1_3758 or AE015928_1_3796 or AE015928_1_4266 or AE015928_1_4363 or AE015928_1_4697 or AE015928_1_701

24. Melibiitol galactohydrolase, EC 3.2.1.22
   H2O + Melibiitol → Sorbitol + alpha-D-Galactose  (cytosol)
   Genes: AE015928_1_136 or AE015928_1_1919 or AE015928_1_2677 or AE015928_1_2718 or AE015928_1_2914 or AE015928_1_3136 or AE015928_1_3204 or AE015928_1_3236 or AE015928_1_3239 or AE015928_1_3378 or AE015928_1_3753 or AE015928_1_3758 or AE015928_1_3796 or AE015928_1_4266 or AE015928_1_4363 or AE015928_1_4697 or AE015928_1_701

25. R03634, EC 3.2.1.22
   H2O + Stachyose → Melitose + beta D-Galactose  (cytosol)
   Genes: AE015928_1_136 or AE015928_1_1919 or AE015928_1_2677 or AE015928_1_2718 or AE015928_1_2914 or AE015928_1_3136 or AE015928_1_3204 or AE015928_1_3236 or AE015928_1_3239 or AE015928_1_3378 or AE015928_1_3753 or AE015928_1_3758 or AE015928_1_3796 or AE015928_1_4266 or AE015928_1_4363 or AE015928_1_4697 or AE015928_1_701

26. R03634, EC 3.2.1.22
   H2O + Stachyose → Melitose + alpha-D-Galactose  (cytosol)
   Genes: AE015928_1_136 or AE015928_1_1919 or AE015928_1_2677 or AE015928_1_2718 or AE015928_1_2914 or AE015928_1_3136 or AE015928_1_3204 or AE015928_1_3236 or AE015928_1_3239 or AE015928_1_3378 or AE015928_1_3753 or AE015928_1_3758 or AE015928_1_3796 or AE015928_1_4266 or AE015928_1_4363 or AE015928_1_4697 or AE015928_1_701

27. Digalactosylceramide galactohydrolase, EC 3.2.1.22
   H2O + Digalactosylceramide → beta D-Galactose + Cerebroside  (cytosol)
   Genes: AE015928_1_136 or AE015928_1_1919 or AE015928_1_2677 or AE015928_1_2718 or AE015928_1_2914 or AE015928_1_3136 or AE015928_1_3204 or AE015928_1_3236 or AE015928_1_3239 or AE015928_1_3378 or AE015928_1_3753 or AE015928_1_3758 or AE015928_1_3796 or AE015928_1_4266 or AE015928_1_4363 or AE015928_1_4697 or AE015928_1_701

28. Digalactosylceramide galactohydrolase, EC 3.2.1.22
   H2O + Digalactosylceramide → Cerebroside + alpha-D-Galactose  (cytosol)
   Genes: AE015928_1_136 or AE015928_1_1919 or AE015928_1_2677 or AE015928_1_2718 or AE015928_1_2914 or AE015928_1_3136 or AE015928_1_3204 or AE015928_1_3236 or AE015928_1_3239 or AE015928_1_3378 or AE015928_1_3753 or AE015928_1_3758 or AE015928_1_3796 or AE015928_1_4266 or AE015928_1_4363 or AE015928_1_4697 or AE015928_1_701

29. Digalactosyl-diacylglycerol galactohydrolase, EC 3.2.1.22
   H2O + 2,3-Di-O-acyl-1-O-(6-O-alpha-D-galactosyl-beta-D-galactosyl)-D- glycerol → beta D-Galactose + MGDG  (cytosol)
   Genes: AE015928_1_136 or AE015928_1_1919 or AE015928_1_2677 or AE015928_1_2718 or AE015928_1_2914 or AE015928_1_3136 or AE015928_1_3204 or AE015928_1_3236 or AE015928_1_3239 or AE015928_1_3378 or AE015928_1_3753 or AE015928_1_3758 or AE015928_1_3796 or AE015928_1_4266 or AE015928_1_4363 or AE015928_1_4697 or AE015928_1_701

30. Digalactosyl-diacylglycerol galactohydrolase, EC 3.2.1.22
   H2O + 2,3-Di-O-acyl-1-O-(6-O-alpha-D-galactosyl-beta-D-galactosyl)-D- glycerol → MGDG + alpha-D-Galactose  (cytosol)
   Genes: AE015928_1_136 or AE015928_1_1919 or AE015928_1_2677 or AE015928_1_2718 or AE015928_1_2914 or AE015928_1_3136 or AE015928_1_3204 or AE015928_1_3236 or AE015928_1_3239 or AE015928_1_3378 or AE015928_1_3753 or AE015928_1_3758 or AE015928_1_3796 or AE015928_1_4266 or AE015928_1_4363 or AE015928_1_4697 or AE015928_1_701

31. R05549, EC 3.2.1.22
   H2O + Manninotriose → Melibiose + alpha-D-Galactose  (cytosol)
   Genes: AE015928_1_136 or AE015928_1_1919 or AE015928_1_2677 or AE015928_1_2718 or AE015928_1_2914 or AE015928_1_3136 or AE015928_1_3204 or AE015928_1_3236 or AE015928_1_3239 or AE015928_1_3378 or AE015928_1_3753 or AE015928_1_3758 or AE015928_1_3796 or AE015928_1_4266 or AE015928_1_4363 or AE015928_1_4697 or AE015928_1_701

Genes: AE015928_1_136, AE015928_1_1919, AE015928_1_2677, AE015928_1_2718, AE015928_1_2914, AE015928_1_3136, AE015928_1_3204, AE015928_1_3236, AE015928_1_3239, AE015928_1_3378, AE015928_1_3753, AE015928_1_3758, AE015928_1_3796, AE015928_1_4266, AE015928_1_4363, AE015928_1_4697, AE015928_1_701